beta-(1,4)-mannan degradation in an organism or community that the file does not name
Subsystem of AOryzifermentans (Anna-cell/mimeco), a genome-scale metabolic model of an organism or community that the file does not name. It holds 3 reactions and 3 genes.

1. D-mannose-6-phosphate aldose-ketose-isomerase (rxn00559_c0), EC 5.3.1.8
   D-mannose-6-phosphate <-> D-fructose-6-phosphate  (cytosol)
   Genes: WP_089179291.1 or WP_089179307.1

2. D-Mannose 6-phosphate 1,6-phosphomutase (rxn01329_c0), EC 5.4.2.8, 2.7.5.7
   D-mannose-6-phosphate <-> D-Mannose1-phosphate  (cytosol)
   Genes: WP_089178901.1

3. D-mannose-6-phosphate aldose-ketose-isomerase (rxn15270_c0), EC 5.3.1.8
   D-mannose-6-phosphate <-> 6-O-phosphonato-beta-D-fructofuranose  (cytosol)
   Genes: WP_089179291.1 or WP_089179307.1

Genes: WP_089179291.1, WP_089179307.1, WP_089178901.1